Metabolic pathways - Mannheimia haemolytica D171 (part 3 of 6)
KEGG pathway mham01100
Organism: Mannheimia haemolytica D171 (Prokaryotes > Bacteria > other Gammaproteobacteria > Mannheimia)
Genes are placed on KEGG's reference pathway by orthology. The organism may not use every step.

Serine biosynthesis, glycerate-3P => serine (module M00020, complete in this genome):
(2) 3-Phosphonooxypyruvate <=> O-Phospho-L-serine. O-Phospho-L-serine + 2-Oxoglutarate <=> 3-Phosphonooxypyruvate + L-Glutamate (R04173, EC 2.6.1.52). Catalysed by phosphoserine aminotransferase: J450_00200.
(3) O-Phospho-L-serine <=> L-Serine. O-Phospho-L-serine + H2O <=> L-Serine + Orthophosphate (R00582, EC 3.1.3.3). Catalysed by phosphoserine phosphatase: J450_04415.

Proline biosynthesis, glutamate => proline (module M00015, complete in this genome):
(1) L-Glutamate <=> L-Glutamyl 5-phosphate. ATP + L-Glutamate <=> ADP + L-Glutamyl 5-phosphate (R00239, EC 2.7.2.11). Catalysed by glutamate 5-kinase: J450_11520.
(2) L-Glutamyl 5-phosphate <=> L-Glutamate 5-semialdehyde. L-Glutamate 5-semialdehyde + Orthophosphate + NADP+ <=> L-Glutamyl 5-phosphate + NADPH + H+ (R03313, EC 1.2.1.41). Catalysed by glutamate-5-semialdehyde dehydrogenase: J450_05025.
(3) L-Glutamate 5-semialdehyde <=> (S)-1-Pyrroline-5-carboxylate. L-Glutamate 5-semialdehyde <=> (S)-1-Pyrroline-5-carboxylate + H2O (R03314). Non-enzymatic.
(4) (S)-1-Pyrroline-5-carboxylate <=> L-Proline. L-Proline + NADP+ <=> (S)-1-Pyrroline-5-carboxylate + NADPH + H+ (R01251, EC 1.5.1.2). Catalysed by pyrroline-5-carboxylate reductase: J450_04685.

Phosphatidylethanolamine (PE) biosynthesis, PA => PS => PE (module M00093, complete in this genome):
(1) Phosphatidate <=> CDP-diacylglycerol. CTP + Phosphatidate <=> Diphosphate + CDP-diacylglycerol (R01799, EC 2.7.7.41). Catalysed by phosphatidate cytidylyltransferase: J450_11685.
(2) CDP-diacylglycerol <=> Phosphatidylserine. CDP-diacylglycerol + L-Serine <=> CMP + Phosphatidylserine (R01800, EC 2.7.8.8). Catalysed by CDP-diacylglycerol---serine O-phosphatidyltransferase: pssA (J450_09080).
(3) Phosphatidylserine <=> Phosphatidylethanolamine. Phosphatidylserine <=> Phosphatidylethanolamine + CO2 (R02055, EC 4.1.1.65). Catalysed by phosphatidylserine decarboxylase: psd (J450_05465).

Arginine biosynthesis, ornithine => arginine (module M00844, complete in this genome):
(1) Carbamoyl phosphate + L-Ornithine <=> L-Citrulline. Carbamoyl phosphate + L-Ornithine <=> Orthophosphate + L-Citrulline (R01398, EC 2.1.3.3). Catalysed by ornithine carbamoyltransferase: J450_05110.
(2) L-Citrulline + L-Aspartate <=> N-(L-Arginino)succinate. ATP + L-Citrulline + L-Aspartate <=> AMP + Diphosphate + N-(L-Arginino)succinate (R01954, EC 6.3.4.5). Catalysed by argininosuccinate synthase: J450_12065.
(3) N-(L-Arginino)succinate <=> L-Arginine + Fumarate. N-(L-Arginino)succinate <=> Fumarate + L-Arginine (R01086, EC 4.3.2.1). Catalysed by argininosuccinate lyase: J450_04510.

CMP-Neu5Ac biosynthesis, bacteria, UDP-GlcNAc => CMP-Neu5Ac (module M00922, complete in this genome):
(1) UDP-N-acetyl-alpha-D-glucosamine <=> N-Acetyl-D-mannosamine. UDP-N-acetyl-alpha-D-glucosamine + H2O <=> N-Acetyl-D-mannosamine + UDP (R00414, EC 3.2.1.183). Catalysed by UDP-N-acetylglucosamine 2-epimerase (hydrolysing): J450_03110.
(2) N-Acetyl-D-mannosamine <=> N-Acetylneuraminate. N-Acetylneuraminate + Orthophosphate <=> N-Acetyl-D-mannosamine + Phosphoenolpyruvate + H2O (R01804, EC 2.5.1.56). Catalysed by N-acetylneuraminate synthase: J450_03120.
(3) N-Acetylneuraminate <=> CMP-N-acetylneuraminate. CTP + N-Acetylneuraminate <=> Diphosphate + CMP-N-acetylneuraminate (R01117, EC 2.7.7.43). Catalysed by N-acylneuraminate cytidylyltransferase: J450_03115.

Cysteine biosynthesis, serine => cysteine (module M00021, complete in this genome):
(1) L-Serine <=> O-Acetyl-L-serine. L-Serine + Acetyl-CoA <=> O-Acetyl-L-serine + CoA (R00586, EC 2.3.1.30). Catalysed by serine O-acetyltransferase: J450_05390.
(2) O-Acetyl-L-serine + Hydrogen sulfide <=> L-Cysteine. O-Acetyl-L-serine + Hydrogen sulfide <=> L-Cysteine + Acetate (R00897, EC 2.5.1.47). Catalysed by cysteine synthase: J450_02965.

Phosphate acetyltransferase-acetate kinase pathway, acetyl-CoA => acetate (module M00579, complete in this genome):
(1) Acetyl-CoA <=> Acetyl phosphate. Acetyl-CoA + Orthophosphate <=> CoA + Acetyl phosphate (R00230, EC 2.3.1.8). Catalysed by phosphate acetyltransferase: J450_00735.
(2) Acetyl phosphate <=> Acetate. ATP + Acetate <=> ADP + Acetyl phosphate (R00315, EC 2.7.2.1). Catalysed by acetate kinase: J450_00740.

Proline degradation, proline => glutamate (module M00970, complete in this genome):
(1) L-Proline <=> (S)-1-Pyrroline-5-carboxylate. L-Proline + Quinone <=> (S)-1-Pyrroline-5-carboxylate + Hydroquinone (R01253, EC 1.5.5.2). Catalysed by RHH-type transcriptional regulator, proline utilization regulon repressor / proline dehydrogenase / delta 1-pyrroline-5-carboxylate dehydrogenase: putA (J450_07420).
(2) (S)-1-Pyrroline-5-carboxylate <=> L-Glutamate 5-semialdehyde. L-Glutamate 5-semialdehyde <=> (S)-1-Pyrroline-5-carboxylate + H2O (R03314). Non-enzymatic.
(3) L-Glutamate 5-semialdehyde <=> L-Glutamate. L-Glutamate 5-semialdehyde + NADP+ + H2O <=> L-Glutamate + NADPH + H+ (R13148, EC 1.2.1.88). Catalysed by RHH-type transcriptional regulator, proline utilization regulon repressor / proline dehydrogenase / delta 1-pyrroline-5-carboxylate dehydrogenase: putA.

KDO2-lipid A biosynthesis, Raetz pathway, LpxL-LpxM type (module M00060, partly present):
(1) UDP-N-acetyl-alpha-D-glucosamine <=> UDP-3-O-(3-hydroxytetradecanoyl)-N-acetylglucosamine. (3R)-3-Hydroxytetradecanoyl-[acyl-carrier protein] + UDP-N-acetyl-alpha-D-glucosamine <=> Acyl-carrier protein + UDP-3-O-(3-hydroxytetradecanoyl)-N-acetylglucosamine (R04567, EC 2.3.1.129). Catalysed by UDP-N-acetylglucosamine acyltransferase: J450_11655.
(2) UDP-3-O-(3-hydroxytetradecanoyl)-N-acetylglucosamine <=> UDP-3-O-(3-hydroxytetradecanoyl)-D-glucosamine. UDP-3-O-(3-hydroxytetradecanoyl)-N-acetylglucosamine + H2O <=> UDP-3-O-(3-hydroxytetradecanoyl)-D-glucosamine + Acetate (R04587, EC 3.5.1.108). Catalysed by UDP-3-O-[3-hydroxymyristoyl] N-acetylglucosamine deacetylase: lpxC (J450_04910).
(3) UDP-3-O-(3-hydroxytetradecanoyl)-D-glucosamine <=> UDP-2,3-bis(3-hydroxytetradecanoyl)glucosamine. UDP-3-O-(3-hydroxytetradecanoyl)-D-glucosamine + (3R)-3-Hydroxytetradecanoyl-[acyl-carrier protein] <=> UDP-2,3-bis(3-hydroxytetradecanoyl)glucosamine + Acyl-carrier protein (R04550, EC 2.3.1.191). Catalysed by UDP-3-O-[3-hydroxymyristoyl] glucosamine N-acyltransferase: lpxD (J450_11665).
(4) UDP-2,3-bis(3-hydroxytetradecanoyl)glucosamine <=> Lipid X. UDP-2,3-bis(3-hydroxytetradecanoyl)glucosamine + H2O <=> UMP + Lipid X (R04549, EC 3.6.1.54). Catalysed by UDP-2,3-diacylglucosamine hydrolase: J450_05920.
(5) UDP-2,3-bis(3-hydroxytetradecanoyl)glucosamine + Lipid X <=> Lipid A disaccharide. Reaction R04606. No gene is listed for this step.
(6) Lipid A disaccharide <=> 2,3,2'3'-Tetrakis(3-hydroxytetradecanoyl)-D-glucosaminyl-1,6-beta-D-glucosamine 1,4'-bisphosphate. ATP + Lipid A disaccharide <=> ADP + 2,3,2'3'-Tetrakis(3-hydroxytetradecanoyl)-D-glucosaminyl-1,6-beta-D-glucosamine 1,4'-bisphosphate (R04657, EC 2.7.1.130). Catalysed by tetraacyldisaccharide 4'-kinase: lpxK (J450_09880).
(7) 2,3,2'3'-Tetrakis(3-hydroxytetradecanoyl)-D-glucosaminyl-1,6-beta-D-glucosamine 1,4'-bisphosphate <=> 3-Deoxy-D-manno-octulosonyl-lipid IV(A). 2,3,2'3'-Tetrakis(3-hydroxytetradecanoyl)-D-glucosaminyl-1,6-beta-D-glucosamine 1,4'-bisphosphate + CMP-3-deoxy-D-manno-octulosonate <=> 3-Deoxy-D-manno-octulosonyl-lipid IV(A) + CMP (R04658, EC 2.4.99.12). Catalysed by 3-deoxy-D-manno-octulosonic-acid transferase: J450_02925.
(8) 3-Deoxy-D-manno-octulosonyl-lipid IV(A) <=> KDO2-lipid IVA. 3-Deoxy-D-manno-octulosonyl-lipid IV(A) + CMP-3-deoxy-D-manno-octulosonate <=> KDO2-lipid IVA + CMP (R05074, EC 2.4.99.13). Catalysed by 3-deoxy-D-manno-octulosonic-acid transferase: J450_02925.
(9) KDO2-lipid IVA <=> Lauroyl-KDO2-lipid IV(A). Dodecanoyl-[acyl-carrier protein] + KDO2-lipid IVA <=> Lauroyl-KDO2-lipid IV(A) + Acyl-carrier protein (R05146, EC 2.3.1.241). Catalysed by Kdo2-lipid IVA lauroyltransferase/acyltransferase: J450_10915.
(10) Lauroyl-KDO2-lipid IV(A) <=> KDO2-lipid A. Tetradecanoyl-[acp] + Lauroyl-KDO2-lipid IV(A) <=> KDO2-lipid A + Acyl-carrier protein (R05075, EC 2.3.1.243). Catalysed by lauroyl-Kdo2-lipid IVA myristoyltransferase: J450_10095.

Glycolysis (Embden-Meyerhof pathway), glucose => pyruvate (module M00001, partly present):
(1) alpha-D-Glucose <=> alpha-D-Glucose 6-phosphate. Reaction R01786 or R02189 or R09085. No gene is listed for this step.
(2) alpha-D-Glucose 6-phosphate <=> D-Fructose 6-phosphate. Reaction R13199 (J450_03170), as in step 9 of module M00004.
(3) D-Fructose 6-phosphate <=> D-Fructose 1,6-bisphosphate. ATP + D-Fructose 6-phosphate <=> ADP + D-Fructose 1,6-bisphosphate (R00756, EC 2.7.1.11). Catalysed by 6-phosphofructokinase 1: J450_02685.
(4) D-Fructose 1,6-bisphosphate <=> Glycerone phosphate + D-Glyceraldehyde 3-phosphate. Reaction R01068 (J450_03295), as in step 7 of module M00003.
(5) Glycerone phosphate <=> D-Glyceraldehyde 3-phosphate. Reaction R01015 (J450_05525), as in step 6 of module M00003.
(6) D-Glyceraldehyde 3-phosphate <=> 3-Phospho-D-glyceroyl phosphate. Reaction R01061 (J450_01420), as in step 5 of module M00003.
(7) 3-Phospho-D-glyceroyl phosphate <=> 3-Phospho-D-glycerate. Reaction R01512 (J450_03300), as in step 4 of module M00003.
(8) 3-Phospho-D-glycerate <=> 2-Phospho-D-glycerate. Reaction R01518 (gpmA), as in step 3 of module M00003.
(9) 2-Phospho-D-glycerate <=> Phosphoenolpyruvate. Reaction R00658 (eno), as in step 2 of module M00003.
(10) Phosphoenolpyruvate <=> Pyruvate. ATP + Pyruvate <=> ADP + Phosphoenolpyruvate (R00200, EC 2.7.1.40). Catalysed by pyruvate kinase: J450_03470.

Riboflavin biosynthesis, plants and bacteria, GTP => riboflavin/FMN/FAD (module M00125, partly present):
(1) GTP <=> 2,5-Diamino-6-(5-phospho-D-ribosylamino)pyrimidin-4(3H)-one. GTP + 4 H2O <=> Formate + 2,5-Diamino-6-(5-phospho-D-ribosylamino)pyrimidin-4(3H)-one + 2 Orthophosphate (R00425, EC 3.5.4.25). Catalysed by 3,4-dihydroxy 2-butanone 4-phosphate synthase / GTP cyclohydrolase II: J450_11100.
(2) 2,5-Diamino-6-(5-phospho-D-ribosylamino)pyrimidin-4(3H)-one <=> 5-Amino-6-(5'-phosphoribosylamino)uracil. 2,5-Diamino-6-(5-phospho-D-ribosylamino)pyrimidin-4(3H)-one + H2O <=> 5-Amino-6-(5'-phosphoribosylamino)uracil + Ammonia (R03459, EC 3.5.4.26). Catalysed by diaminohydroxyphosphoribosylaminopyrimidine deaminase / 5-amino-6-(5-phosphoribosylamino)uracil reductase: J450_11090.
(3) 5-Amino-6-(5'-phosphoribosylamino)uracil <=> 5-Amino-6-(5'-phospho-D-ribitylamino)uracil. 5-Amino-6-(5'-phospho-D-ribitylamino)uracil + NADP+ <=> 5-Amino-6-(5'-phosphoribosylamino)uracil + NADPH + H+ (R03458, EC 1.1.1.193). Catalysed by diaminohydroxyphosphoribosylaminopyrimidine deaminase / 5-amino-6-(5-phosphoribosylamino)uracil reductase: J450_11090.
(4) 5-Amino-6-(5'-phospho-D-ribitylamino)uracil <=> 5-Amino-6-(1-D-ribitylamino)uracil. Reaction R07280. No gene is listed for this step.
(5) New starting compound: D-Ribulose 5-phosphate <=> L-3,4-Dihydroxybutan-2-one 4-phosphate. D-Ribulose 5-phosphate <=> L-3,4-Dihydroxybutan-2-one 4-phosphate + Formate (R07281, EC 4.1.99.12). Catalysed by 3,4-dihydroxy 2-butanone 4-phosphate synthase / GTP cyclohydrolase II: J450_11100.
(6) 5-Amino-6-(1-D-ribitylamino)uracil + L-3,4-Dihydroxybutan-2-one 4-phosphate <=> 6,7-Dimethyl-8-(D-ribityl)lumazine. 5-Amino-6-(1-D-ribitylamino)uracil + L-3,4-Dihydroxybutan-2-one 4-phosphate <=> 6,7-Dimethyl-8-(D-ribityl)lumazine + 2 H2O + Orthophosphate (R04457, EC 2.5.1.78). Catalysed by 6,7-dimethyl-8-ribityllumazine synthase: ribH (J450_11105).
(7) 6,7-Dimethyl-8-(D-ribityl)lumazine <=> Riboflavin. 2 6,7-Dimethyl-8-(D-ribityl)lumazine <=> Riboflavin + 5-Amino-6-(1-D-ribitylamino)uracil (R00066, EC 2.5.1.9). Catalysed by riboflavin synthase: J450_11095.
(8) Riboflavin <=> FMN. ATP + Riboflavin <=> ADP + FMN (R00549, EC 2.7.1.26). Catalysed by riboflavin kinase / FMN adenylyltransferase: J450_09065.
(9) FMN <=> FAD. ATP + FMN <=> Diphosphate + FAD (R00161, EC 2.7.7.2). Catalysed by riboflavin kinase / FMN adenylyltransferase: J450_09065.

Menaquinone biosynthesis, chorismate (+ polyprenyl-PP) => menaquinol (module M00116, partly present):
(1) Chorismate <=> Isochorismate (R01717, EC 5.4.4.2). Catalysed by menaquinone-specific isochorismate synthase: J450_03145.
(2) Isochorismate <=> 2-Succinyl-5-enolpyruvyl-6-hydroxy-3-cyclohexene-1-carboxylate. Isochorismate + 2-Oxoglutarate <=> 2-Succinyl-5-enolpyruvyl-6-hydroxy-3-cyclohexene-1-carboxylate + CO2 (R08165, EC 2.2.1.9). Catalysed by 2-succinyl-5-enolpyruvyl-6-hydroxy-3-cyclohexene-1-carboxylate synthase: J450_08285.
(3) 2-Succinyl-5-enolpyruvyl-6-hydroxy-3-cyclohexene-1-carboxylate <=> (1R,6R)-6-Hydroxy-2-succinylcyclohexa-2,4-diene-1-carboxylate. Reaction R08166. No gene is listed for this step.
(4) (1R,6R)-6-Hydroxy-2-succinylcyclohexa-2,4-diene-1-carboxylate <=> 2-Succinylbenzoate. 2-Succinylbenzoate + H2O <=> (1R,6R)-6-Hydroxy-2-succinylcyclohexa-2,4-diene-1-carboxylate (R04031, EC 4.2.1.113). Catalysed by o-succinylbenzoate synthase: J450_10965.
(5) 2-Succinylbenzoate <=> 2-Succinylbenzoyl-CoA. ATP + 2-Succinylbenzoate + CoA <=> AMP + Diphosphate + 2-Succinylbenzoyl-CoA (R04030, EC 6.2.1.26). Catalysed by o-succinylbenzoate---CoA ligase: J450_11925.
(6) 2-Succinylbenzoyl-CoA <=> 1,4-Dihydroxy-2-naphthoyl-CoA. 2-Succinylbenzoyl-CoA <=> 1,4-Dihydroxy-2-naphthoyl-CoA + H2O (R07263, EC 4.1.3.36). Catalysed by naphthoate synthase: J450_04965.
(7) 1,4-Dihydroxy-2-naphthoyl-CoA <=> 1,4-Dihydroxy-2-naphthoate. 1,4-Dihydroxy-2-naphthoyl-CoA + H2O <=> 1,4-Dihydroxy-2-naphthoate + CoA (R07262, EC 3.1.2.28). Catalysed by 1,4-dihydroxy-2-naphthoyl-CoA hydrolase: J450_06235.
(8) 1,4-Dihydroxy-2-naphthoate + all-trans-Polyprenyl diphosphate <=> Demethylmenaquinol. all-trans-Polyprenyl diphosphate + 1,4-Dihydroxy-2-naphthoate <=> Demethylmenaquinol + Diphosphate + CO2 (R10757, EC 2.5.1.74). Catalysed by 1,4-dihydroxy-2-naphthoate polyprenyltransferase: J450_08990.
(9) Demethylmenaquinol <=> Menaquinol. Demethylmenaquinol + S-Adenosyl-L-methionine <=> Menaquinol + S-Adenosyl-L-homocysteine (R09736, EC 2.1.1.163). Catalysed by demethylmenaquinone methyltransferase / 2-methoxy-6-polyprenyl-1,4-benzoquinol methylase: ubiE.

C5 isoprenoid biosynthesis, non-mevalonate pathway (module M00096, partly present):
(1) D-Glyceraldehyde 3-phosphate + Pyruvate <=> 1-Deoxy-D-xylulose 5-phosphate. Pyruvate + D-Glyceraldehyde 3-phosphate <=> 1-Deoxy-D-xylulose 5-phosphate + CO2 (R05636, EC 2.2.1.7). Catalysed by 1-deoxy-D-xylulose-5-phosphate synthase: J450_04235.
(2) 1-Deoxy-D-xylulose 5-phosphate <=> 2-C-Methyl-D-erythritol 4-phosphate. 2-C-Methyl-D-erythritol 4-phosphate + NADP+ <=> 1-Deoxy-D-xylulose 5-phosphate + NADPH + H+ (R05688, EC 1.1.1.267). Catalysed by 1-deoxy-D-xylulose-5-phosphate reductoisomerase: J450_11310.
(3) 2-C-Methyl-D-erythritol 4-phosphate <=> 4-(Cytidine 5'-diphospho)-2-C-methyl-D-erythritol. 2-C-Methyl-D-erythritol 4-phosphate + CTP <=> 4-(Cytidine 5'-diphospho)-2-C-methyl-D-erythritol + Diphosphate (R05633, EC 2.7.7.60). Catalysed by 2-C-methyl-D-erythritol 4-phosphate cytidylyltransferase: J450_11715.
(4) 4-(Cytidine 5'-diphospho)-2-C-methyl-D-erythritol <=> 2-Phospho-4-(cytidine 5'-diphospho)-2-C-methyl-D-erythritol. 4-(Cytidine 5'-diphospho)-2-C-methyl-D-erythritol + ATP <=> 2-Phospho-4-(cytidine 5'-diphospho)-2-C-methyl-D-erythritol + ADP (R05634, EC 2.7.1.148). Catalysed by 4-diphosphocytidyl-2-C-methyl-D-erythritol kinase: ipk (J450_00090).
(5) 2-Phospho-4-(cytidine 5'-diphospho)-2-C-methyl-D-erythritol <=> 2-C-Methyl-D-erythritol 2,4-cyclodiphosphate. 2-Phospho-4-(cytidine 5'-diphospho)-2-C-methyl-D-erythritol <=> 2-C-Methyl-D-erythritol 2,4-cyclodiphosphate + CMP (R05637, EC 4.6.1.12). Catalysed by 2-C-methyl-D-erythritol 2,4-cyclodiphosphate synthase: ispF (J450_11720).
(6) 2-C-Methyl-D-erythritol 2,4-cyclodiphosphate <=> 1-Hydroxy-2-methyl-2-butenyl 4-diphosphate. 2-C-Methyl-D-erythritol 2,4-cyclodiphosphate + 2 Reduced ferredoxin <=> 1-Hydroxy-2-methyl-2-butenyl 4-diphosphate + H2O + 2 Oxidized ferredoxin (R08689, EC 1.17.7.1). Catalysed by (E)-4-hydroxy-3-methylbut-2-enyl-diphosphate synthase: J450_04500. Alternatively: 1-Hydroxy-2-methyl-2-butenyl 4-diphosphate + H2O + Oxidized flavodoxin <=> 2-C-Methyl-D-erythritol 2,4-cyclodiphosphate + Reduced flavodoxin (R10859, EC 1.17.7.3). Catalysed by (E)-4-hydroxy-3-methylbut-2-enyl-diphosphate synthase: J450_04500.
(7) 1-Hydroxy-2-methyl-2-butenyl 4-diphosphate <=> Isopentenyl diphosphate. 1-Hydroxy-2-methyl-2-butenyl 4-diphosphate + 2 Reduced ferredoxin + 2 H+ <=> Isopentenyl diphosphate + 2 Oxidized ferredoxin + H2O (R05884, EC 1.17.7.4). Catalysed by 4-hydroxy-3-methylbut-2-en-1-yl diphosphate reductase: ispH (J450_07870).
(8) Isopentenyl diphosphate <=> Dimethylallyl diphosphate. Reaction R01123. No gene is listed for this step.

Pimeloyl-ACP biosynthesis, BioC-BioH pathway, malonyl-ACP => pimeloyl-ACP (module M00572, partly present):
(1) Malonyl-[acyl-carrier protein] <=> Malonyl-[acp] methyl ester. Reaction R09543. No gene is listed for this step.
(2) Malonyl-[acp] methyl ester <=> 3-Ketoglutaryl-[acp] methyl ester. Malonyl-[acp] methyl ester + Malonyl-[acyl-carrier protein] <=> 3-Ketoglutaryl-[acp] methyl ester + CO2 + Acyl-carrier protein (R10115, EC 2.3.1.179, 2.3.1.41). Catalysed by 3-oxoacyl-[acyl-carrier-protein] synthase I: J450_03620, J450_06150; 3-oxoacyl-[acyl-carrier-protein] synthase II: J450_06130.
(3) 3-Ketoglutaryl-[acp] methyl ester <=> 3-Hydroxyglutaryl-[acp] methyl ester. 3-Ketoglutaryl-[acp] methyl ester + NADPH + H+ <=> 3-Hydroxyglutaryl-[acp] methyl ester + NADP+ (R10116, EC 1.1.1.100). Catalysed by 3-oxoacyl-[acyl-carrier protein] reductase: fabG.
(4) 3-Hydroxyglutaryl-[acp] methyl ester <=> Enoylglutaryl-[acp] methyl ester. 3-Hydroxyglutaryl-[acp] methyl ester <=> Enoylglutaryl-[acp] methyl ester + H2O (R10117, EC 4.2.1.59). Catalysed by 3-hydroxyacyl-[acyl-carrier-protein] dehydratase: J450_11660.
(5) Enoylglutaryl-[acp] methyl ester <=> Glutaryl-[acp] methyl ester. Enoylglutaryl-[acp] methyl ester + NADPH + H+ <=> Glutaryl-[acp] methyl ester + NADP+ (R10118, EC 1.3.1.10). Catalysed by enoyl-[acyl-carrier protein] reductase I: J450_01390.
(6) Glutaryl-[acp] methyl ester <=> 3-Ketopimeloyl-[acp] methyl ester. Glutaryl-[acp] methyl ester + Malonyl-[acyl-carrier protein] <=> 3-Ketopimeloyl-[acp] methyl ester + CO2 + Acyl-carrier protein (R10119, EC 2.3.1.179, 2.3.1.41). Catalysed by 3-oxoacyl-[acyl-carrier-protein] synthase I: J450_03620, J450_06150; 3-oxoacyl-[acyl-carrier-protein] synthase II: J450_06130.
(7) 3-Ketopimeloyl-[acp] methyl ester <=> 3-Hydroxypimeloyl-[acp] methyl ester. 3-Ketopimeloyl-[acp] methyl ester + NADPH + H+ <=> 3-Hydroxypimeloyl-[acp] methyl ester + NADP+ (R10120, EC 1.1.1.100). Catalysed by 3-oxoacyl-[acyl-carrier protein] reductase: fabG.
(8) 3-Hydroxypimeloyl-[acp] methyl ester <=> Enoylpimeloyl-[acp] methyl ester. 3-Hydroxypimeloyl-[acp] methyl ester <=> Enoylpimeloyl-[acp] methyl ester + H2O (R10121, EC 4.2.1.59). Catalysed by 3-hydroxyacyl-[acyl-carrier-protein] dehydratase: J450_11660.
(9) Enoylpimeloyl-[acp] methyl ester <=> Pimeloyl-[acyl-carrier protein] methyl ester. Enoylpimeloyl-[acp] methyl ester + NADPH + H+ <=> Pimeloyl-[acyl-carrier protein] methyl ester + NADP+ (R10122, EC 1.3.1.10). Catalysed by enoyl-[acyl-carrier protein] reductase I: J450_01390.
(10) Pimeloyl-[acyl-carrier protein] methyl ester <=> Pimeloyl-[acyl-carrier protein]. Reaction R09725. No gene is listed for this step.

PreQ1 biosynthesis, GTP => 7-Aminomethyl-7-deazaguanine (module M00988, partly present):
(1) GTP <=> Formamidopyrimidine nucleoside triphosphate. Reaction R00428 (J450_02820), as in step 1 of module M00126.
(2) Formamidopyrimidine nucleoside triphosphate <=> 2,5-Diaminopyrimidine nucleoside triphosphate. Reaction R05046 (J450_02820), as in step 2 of module M00126.
(3) 2,5-Diaminopyrimidine nucleoside triphosphate <=> 2,5-Diamino-6-(5'-triphosphoryl-3',4'-trihydroxy-2'-oxopentyl)-amino-4-oxopyrimidine. Reaction R05048 (J450_02820), as in step 3 of module M00126.
(4) 2,5-Diamino-6-(5'-triphosphoryl-3',4'-trihydroxy-2'-oxopentyl)-amino-4-oxopyrimidine <=> 7,8-Dihydroneopterin 3'-triphosphate. Reaction R04639 (J450_02820), as in step 4 of module M00126.
(5) 7,8-Dihydroneopterin 3'-triphosphate <=> 6-Carboxy-5,6,7,8-tetrahydropterin. Reaction R09959. No gene is listed for this step.
(6) 6-Carboxy-5,6,7,8-tetrahydropterin <=> 7-Carboxy-7-carbaguanine. 6-Carboxy-5,6,7,8-tetrahydropterin <=> 7-Carboxy-7-carbaguanine + Ammonia (R10002, EC 4.3.99.3). Catalysed by 7-carboxy-7-deazaguanine synthase: J450_03155.
(7) 7-Carboxy-7-carbaguanine <=> 7-Cyano-7-carbaguanine. 2 ATP + Ammonia + 7-Carboxy-7-carbaguanine <=> 2 AMP + 2 Diphosphate + 7-Cyano-7-carbaguanine (R09978, EC 6.3.4.20). Catalysed by 7-cyano-7-deazaguanine synthase: J450_03160.
(8) 7-Cyano-7-carbaguanine <=> 7-Aminomethyl-7-carbaguanine. 7-Aminomethyl-7-carbaguanine + 2 NADP+ <=> 7-Cyano-7-carbaguanine + 2 NADPH + 2 H+ (R07605, EC 1.7.1.13). Catalysed by 7-cyano-7-deazaguanine reductase: queF (J450_11370).

Formaldehyde assimilation, serine pathway (module M00346, partly present):
(1) Glycine <=> L-Serine. 5,10-Methylenetetrahydrofolate + Glycine + H2O <=> Tetrahydrofolate + L-Serine (R00945, EC 2.1.2.1). Catalysed by glycine hydroxymethyltransferase: J450_04200.
(2) L-Serine <=> Hydroxypyruvate. Reaction R00588. No gene is listed for this step.
(3) Hydroxypyruvate <=> D-Glycerate. D-Glycerate + NAD+ <=> Hydroxypyruvate + NADH + H+ (R01388, EC 1.1.1.29). Catalysed by glycerate dehydrogenase: J450_04285.
(4) D-Glycerate <=> 2-Phospho-D-glycerate. D-Glycerate + ATP <=> 2-Phospho-D-glycerate + ADP (R08572, EC 2.7.1.165). Catalysed by glycerate 2-kinase: J450_06305.
(5) 2-Phospho-D-glycerate <=> Phosphoenolpyruvate. Reaction R00658 (eno), as in step 2 of module M00003.
(6) Phosphoenolpyruvate <=> Oxaloacetate. Orthophosphate + Oxaloacetate <=> H2O + Phosphoenolpyruvate + CO2 (R00345, EC 4.1.1.31). Catalysed by phosphoenolpyruvate carboxylase: J450_02340.
(7) Oxaloacetate <=> (S)-Malate. Reaction R00342 (J450_04395), as in step 10 of module M00009.
(8) (S)-Malate <=> L-Malyl-CoA. Reaction R01256. No gene is listed for this step.
(9) L-Malyl-CoA <=> Glyoxylate. Reaction R00473. No gene is listed for this step.
(10) Glyoxylate <=> Glycine. Reaction R00588. No gene is listed for this step.

Arginine biosynthesis, glutamate => acetylcitrulline => arginine (module M00845, partly present):
(1) L-Glutamate <=> N-Acetyl-L-glutamate. Acetyl-CoA + L-Glutamate <=> CoA + N-Acetyl-L-glutamate (R00259, EC 2.3.1.1). Catalysed by amino-acid N-acetyltransferase: J450_00710.
(2) N-Acetyl-L-glutamate <=> N-Acetyl-L-glutamate 5-phosphate. ATP + N-Acetyl-L-glutamate <=> ADP + N-Acetyl-L-glutamate 5-phosphate (R02649, EC 2.7.2.8). Catalysed by acetylglutamate kinase: J450_03030.
(3) N-Acetyl-L-glutamate 5-phosphate <=> N-Acetyl-L-glutamate 5-semialdehyde. Reaction R03443. No gene is listed for this step.
(4) N-Acetyl-L-glutamate 5-semialdehyde <=> N-Acetylornithine. N-Acetylornithine + 2-Oxoglutarate <=> N-Acetyl-L-glutamate 5-semialdehyde + L-Glutamate (R02283, EC 2.6.1.11). Catalysed by acetylornithine/N-succinyldiaminopimelate aminotransferase: J450_03025.
(5) N-Acetylornithine + Carbamoyl phosphate <=> N-Acetyl-L-citrulline. Reaction R07245. No gene is listed for this step.
(6) N-Acetyl-L-citrulline <=> L-Citrulline. N-Acetyl-L-citrulline + H2O <=> Acetate + L-Citrulline (R09107, EC 3.5.1.16). Catalysed by acetylornithine deacetylase: J450_04705.
(7) L-Citrulline + L-Aspartate <=> N-(L-Arginino)succinate. Reaction R01954 (J450_12065), as in step 2 of module M00844.
(8) N-(L-Arginino)succinate <=> L-Arginine + Fumarate. Reaction R01086 (J450_04510), as in step 3 of module M00844.

De novo pyrimidine biosynthesis, glutamine (+ PRPP) => UMP (module M00051, partly present):
(1) L-Glutamine <=> Carbamoyl phosphate. 2 ATP + L-Glutamine + HCO3- + H2O <=> 2 ADP + Orthophosphate + L-Glutamate + Carbamoyl phosphate (R00575, EC 6.3.5.5). Catalysed by carbamoyl-phosphate synthase large subunit: carB (J450_07155); carbamoyl-phosphate synthase small subunit: J450_07160.
(2) Carbamoyl phosphate <=> N-Carbamoyl-L-aspartate. Reaction R01397. No gene is listed for this step.
(3) N-Carbamoyl-L-aspartate <=> (S)-Dihydroorotate. Reaction R01993. No gene is listed for this step.
(4) (S)-Dihydroorotate <=> Orotate. (S)-Dihydroorotate + Fumarate <=> Orotate + Succinate (R01867, EC 1.3.98.1). Catalysed by dihydroorotate dehydrogenase (fumarate): J450_10470. Alternatively: (S)-Dihydroorotate + Quinone <=> Orotate + Hydroquinone (R01868, EC 1.3.5.2). Catalysed by dihydroorotate dehydrogenase: J450_00100.
(5) Orotate + 5-Phospho-alpha-D-ribose 1-diphosphate <=> Orotidine 5'-phosphate. Orotidine 5'-phosphate + Diphosphate <=> Orotate + 5-Phospho-alpha-D-ribose 1-diphosphate (R01870, EC 2.4.2.10). Catalysed by orotate phosphoribosyltransferase: pyrE (J450_11025).
(6) Orotidine 5'-phosphate <=> UMP. Orotidine 5'-phosphate <=> UMP + CO2 (R00965, EC 4.1.1.23). Catalysed by orotidine-5'-phosphate decarboxylase: J450_01205.

Tryptophan biosynthesis, chorismate => tryptophan (module M00023, partly present):
(1) Chorismate <=> Anthranilate. Chorismate + Ammonia <=> Anthranilate + Pyruvate + H2O (R00985, EC 4.1.3.27). Catalysed by anthranilate synthase component I: J450_09945; anthranilate synthase component II: J450_09940. Alternatively: Chorismate + L-Glutamine <=> Anthranilate + Pyruvate + L-Glutamate (R00986, EC 4.1.3.27). Catalysed by anthranilate synthase component I: J450_09945; anthranilate synthase component II: J450_09940.
(2) Anthranilate <=> N-(5-Phospho-D-ribosyl)anthranilate. N-(5-Phospho-D-ribosyl)anthranilate + Diphosphate <=> Anthranilate + 5-Phospho-alpha-D-ribose 1-diphosphate (R01073, EC 2.4.2.18). Catalysed by anthranilate phosphoribosyltransferase: J450_09930.
(3) N-(5-Phospho-D-ribosyl)anthranilate <=> 1-(2-Carboxyphenylamino)-1-deoxy-D-ribulose 5-phosphate. Reaction R03509. No gene is listed for this step.
(4) 1-(2-Carboxyphenylamino)-1-deoxy-D-ribulose 5-phosphate <=> Indoleglycerol phosphate. Reaction R03508. No gene is listed for this step.
(5) Indoleglycerol phosphate <=> L-Tryptophan. L-Serine + Indoleglycerol phosphate <=> L-Tryptophan + D-Glyceraldehyde 3-phosphate + H2O (R02722, EC 4.2.1.20). Catalysed by tryptophan synthase alpha chain: J450_01980; tryptophan synthase beta chain: J450_01985.

Proline metabolism (module M00972, partly present):
(1) L-Ornithine <=> L-Glutamate 5-semialdehyde. L-Ornithine + 2-Oxoglutarate <=> L-Glutamate 5-semialdehyde + L-Glutamate (R00667, EC 2.6.1.13). Catalysed by ornithine--oxo-acid transaminase: rocD (J450_07430).
(2) L-Glutamate 5-semialdehyde <=> (S)-1-Pyrroline-5-carboxylate. L-Glutamate 5-semialdehyde <=> (S)-1-Pyrroline-5-carboxylate + H2O (R03314). Non-enzymatic.
(3) (S)-1-Pyrroline-5-carboxylate <=> L-Proline. L-Proline + NAD+ <=> (S)-1-Pyrroline-5-carboxylate + NADH + H+ (R01248, EC 1.5.1.2). Catalysed by pyrroline-5-carboxylate reductase: J450_04685. Alternatively: Reaction R01251 (J450_04685), as in step 4 of module M00015.
(4) L-Proline <=> (S)-1-Pyrroline-5-carboxylate. Reaction R01253 (putA), as in step 1 of module M00970.

Adenine ribonucleotide degradation, AMP => Urate (module M00958, partly present):
(1) AMP <=> IMP. Reaction R00181. No gene is listed for this step.
(2) IMP <=> Inosine. IMP + H2O <=> Inosine + Orthophosphate (R01126, EC 3.1.3.5). Catalysed by 5'/3'-nucleotidase: J450_05535; 5'-nucleotidase / UDP-sugar diphosphatase: ushA (J450_01060).
(3) From the substrate of step 1: AMP <=> Adenosine. AMP + H2O <=> Adenosine + Orthophosphate (R00183, EC 3.1.3.5). Catalysed by 5'/3'-nucleotidase: J450_05535; 5'-nucleotidase / UDP-sugar diphosphatase: ushA.
(4) Adenosine <=> Inosine. Adenosine + H2O <=> Inosine + Ammonia (R01560, EC 3.5.4.4). Catalysed by purine-nucleoside/S-methyl-5'-thioadenosine phosphorylase / adenosine deaminase: J450_00425.
(5) Inosine <=> Hypoxanthine. Inosine + Orthophosphate <=> Hypoxanthine + alpha-D-Ribose 1-phosphate (R01863, EC 2.4.2.1). Catalysed by purine-nucleoside phosphorylase: deoD (J450_03060); purine-nucleoside/S-methyl-5'-thioadenosine phosphorylase / adenosine deaminase: J450_00425.
(6) Hypoxanthine <=> Xanthine. Reaction R01768 or R01769. No gene is listed for this step.
(7) Xanthine <=> Urate. Reaction R02103 or R02107. No gene is listed for this step.

Phenylalanine biosynthesis, chorismate => phenylpyruvate => phenylalanine (module M00024, partly present):
(1) Chorismate <=> Prephenate (R01715, EC 5.4.99.5). Catalysed by chorismate mutase / prephenate dehydratase: pheA (J450_09760); chorismate mutase / prephenate dehydrogenase: J450_03455.
(2) Prephenate <=> Phenylpyruvate. Prephenate <=> Phenylpyruvate + H2O + CO2 (R01373, EC 4.2.1.51). Catalysed by chorismate mutase / prephenate dehydratase: pheA.
(3) Phenylpyruvate <=> L-Phenylalanine. L-Phenylalanine + 2-Oxoglutarate <=> Phenylpyruvate + L-Glutamate (R00694, EC 2.6.1.1, 2.6.1.9). Catalysed by aspartate aminotransferase: J450_00940; histidinol-phosphate aminotransferase: J450_00175, J450_05305.

Tyrosine biosynthesis, chorismate => HPP => tyrosine (module M00025, partly present):
(1) Chorismate <=> Prephenate. Reaction R01715 (pheA, J450_03455), as in step 1 of module M00024.
(2) Prephenate <=> 3-(4-Hydroxyphenyl)pyruvate. Prephenate + NAD+ <=> 3-(4-Hydroxyphenyl)pyruvate + CO2 + NADH + H+ (R01728, EC 1.3.1.12). Catalysed by chorismate mutase / prephenate dehydrogenase: J450_03455.
(3) 3-(4-Hydroxyphenyl)pyruvate <=> L-Tyrosine. L-Tyrosine + 2-Oxoglutarate <=> 3-(4-Hydroxyphenyl)pyruvate + L-Glutamate (R00734, EC 2.6.1.1, 2.6.1.9). Catalysed by aspartate aminotransferase: J450_00940; histidinol-phosphate aminotransferase: J450_00175, J450_05305.

Glucuronate degradation, glucuronate => pyruvate + glyceraldehyde-3P (module M00061, partly present):
(1) D-Glucuronate <=> D-Fructuronate (R01482, EC 5.3.1.12). Catalysed by glucuronate isomerase: J450_06650.
(2) D-Fructuronate <=> D-Mannonate. Reaction R02454. No gene is listed for this step.
(3) D-Mannonate <=> 2-Dehydro-3-deoxy-D-gluconate. D-Mannonate <=> 2-Dehydro-3-deoxy-D-gluconate + H2O (R05606, EC 4.2.1.8). Catalysed by mannonate dehydratase: J450_06620.
(4) 2-Dehydro-3-deoxy-D-gluconate <=> 2-Dehydro-3-deoxy-6-phospho-D-gluconate. Reaction R01541. No gene is listed for this step.
(5) 2-Dehydro-3-deoxy-6-phospho-D-gluconate <=> Pyruvate + D-Glyceraldehyde 3-phosphate. 2-Dehydro-3-deoxy-6-phospho-D-gluconate <=> D-Glyceraldehyde 3-phosphate + Pyruvate (R05605, EC 4.1.2.14). Catalysed by 2-dehydro-3-deoxyphosphogluconate aldolase / (4S)-4-hydroxy-2-oxoglutarate aldolase: J450_06655.

C1-unit interconversion, prokaryotes (module M00140, partly present):
(1) Tetrahydrofolate <=> 5,10-Methylenetetrahydrofolate. Reaction R00945 (J450_04200), as in step 1 of module M00346.
(2) 5,10-Methylenetetrahydrofolate <=> 5,10-Methenyltetrahydrofolate. 5,10-Methylenetetrahydrofolate + NADP+ <=> 5,10-Methenyltetrahydrofolate + NADPH (R01220, EC 1.5.1.5). Catalysed by methylenetetrahydrofolate dehydrogenase (NADP+) / methenyltetrahydrofolate cyclohydrolase: J450_02700.
